S21_minglc_871_04-11-2021 (andreas-wagner-uzh/community-assembly-2022): Glycolysis / Gluconeogenesis
Organism: an organism or community that the file does not name
7 reactions.
The model file names no subsystems; reactions are grouped by the subsystem or pathway that their identifiers have in BiGG, VMH, KEGG or MetaCyc, so a group may be only a fragment of its pathway.

- Pyruvate + TPP => CO2 + 2-Hydroxyethyl-ThPP in the cytosol. pyruvate:thiamin diphosphate acetaldehydetransferase, no gene assigned.
- H2O + Glucose-1-phosphate => Phosphate + ALPHA-D-GLUCOSE in the cytosol. Glucose-1-phosphatase, no gene assigned.
- Pyrroloquinoline-quinone + etoh <=> Acetaldehyde + PQQH2 in the cytosol. alcohol dehydrogenase, forward rxn (ethanol -> acetaldehyde), no gene assigned.
- NADPH + H+ + 1,3-Bisphospho-D-glycerate => NADP + Phosphate + Glyceraldehyde3-phosphate in the cytosol. D-Glyceraldehyde-3-phosphate:NADP+ oxidoreductase(phosphorylating), no gene assigned.
- H2O + NADP + Glyceraldehyde3-phosphate => NADPH + H+ + 3pg in the cytosol. D-glyceraldehyde 3-phosphate:NADP+ oxidoreductase, no gene assigned.
- Glucose-1-phosphate <=> 6-O-phosphonato-alpha-D-glucopyranose in the cytosol. alpha-D-Glucose 1-phosphate 1,6-phosphomutase, no gene assigned.
- H2O + 6-O-phosphonato-alpha-D-glucopyranose => Phosphate + ALPHA-D-GLUCOSE in the cytosol. alpha-D-Glucose 6-phosphate phosphohydrolase, no gene assigned.